Nicotinate and nicotinamide metabolism in an organism or community that the file does not name
Subsystem of SRR9220019.asm1 (Gibbons-Lab/2021_microbiome_course_data), a genome-scale metabolic model of an organism or community that the file does not name. It holds 3 reactions and 2 genes.
The model file names no subsystems; reactions are grouped by the subsystem or pathway that their identifiers have in BiGG, VMH, KEGG or MetaCyc, so a group may be only a fragment of its pathway.

reaction | equation | compartment | EC | gene rule | PMID
ASPO2: L-aspartate oxidase | L-Aspartate + NAD+ => 2 H+ + Iminoaspartate + NADH | cytosol | 1.4.1.21 | k141_29_350 | -
ASPO2y: L-aspartate oxidase | L-Aspartate + NADP+ => 2 H+ + Iminoaspartate + NADPH | cytosol | 1.4.1.21 | k141_29_350 | -
NAPRT: NAPRTase (rev) | H+ + Nicotinate + 5-Phospho-alpha-D-ribose 1-diphosphate <=> Nicotinate D-ribonucleotide + Diphosphate | cytosol | 2.4.2.11 | k141_49_64 | -

Genes: k141_29_350, k141_49_64